Exchange and demand reactions in Lactiplantibacillus plantarum
Subsystem of Lactobacillus plantarum strain FlyG8.1.1 (Tjmoutinho/Lactobacillus), a genome-scale metabolic model of Lactiplantibacillus plantarum. It holds 103 reactions.

Boundary reactions, extracellular, both ways: H+; L-methionine R-oxide; Pb; Glycine; L-alanylglycine; ala-L-Thr-L; ala-L-glu-L; Salicin; Cd2+; GLUM; D-Fructose; Glycerol-3-phosphate; H2O; L-Glutamate; Na+; Cu2+; L-Arabinose; D-Mannitol; Cys-Gly; GLCN; NH3; Fe2+; Maltose; Glycerol; Gly-Met; Phosphate; L-Methionine; Choline sulfate; Zn2+; Choline; ala-L-asp-L; Sucrose; Dulcose; Gly-Phe; D-Serine; L-Serine; Xylose; Ferrichrome; D-Methionine; N-Acetyl-D-glucosamine; Butyro-betaine; Gly-Cys; Ursin; XAN; Gly-Gln; Allantoin; Riboflavin; Sorbitol; D-Alanine; Galactose; Cytosine; Mg; L-Malate; D-Mannose; Thiamin; L-Lactate; L-Lysine; BET; Gly-Tyr; fe3; Mn2+; Co2+; ARSENOBETAINE; L-Methionine S-oxide; 2-Oxoglutarate; Hg2+; Ala-Leu; gly-asp-L; D-Glucose; Citrate; Succinate; TRHL; D-Ribose; HYXN; crotonobetaine; gly-pro-L; Gly-Leu; BIOT; O2; gly-glu-L; Ala-Gln; Uracil; L-Glutamine; met-L-ala-L; gly-asn-L; K+; Ala-His; CELB; CO2; Ca2+; Menaquinone 7; L-Valine; Folate; Cl-; ocdca; Lanosterol; Spermidine; Heme; Sulfate; PAN; L-Isoleucine; Nicotinamide ribonucleotide.

Boundary reactions, cytosol, both ways: Biomass.